One subsystem of GCA_036503815.1 (dienerlab/2026_strain_course), a genome-scale metabolic model of an organism or community that the file does not name: 7 reactions and 3 genes.

reaction | equation | compartment | EC | gene rule | PMID
rxn07473 | NAD + UDPglucuronate => CO2 + NADH + UDP-L-Ara4O | cytosol | 1.1.1.305 | AP027764_1_1538 | -
rxn07474 | L-Glutamate + UDP-L-Ara4O <=> 2-Oxoglutarate + UDP-L-Ara4N | cytosol | 2.6.1.92, 2.6.1.87 | AP027764_1_1540 | -
rxn07475 | 10-Formyltetrahydrofolate + UDP-L-Ara4N => H+ + Tetrahydrofolate + UDP-L-Ara4FN | cytosol | 2.1.2.13 | AP027764_1_1538 | -
UDP-4-deoxy-4-formamido-L-arabinose:undecaprenyl-phosphate 4-deoxy-4-formamido-L-arabinosyltransferase | H+ + Undecaprenylphosphate + UDP-L-Ara4FN <=> UDP + Undecaprenyl phosphate alpha-L-Ara4FN | cytosol | 2.4.2.53 | AP027764_1_1539 | -
4-deoxy-4-formamido-L-arabinose-phosphoundecaprenol amidohydrolase | H2O + Undecaprenyl phosphate alpha-L-Ara4FN <=> Formate + Undecaprenyl phosphate alpha-L-Ara4N | cytosol | 3.5.1.- | - | -
Proline dehydrogenase | FAD + L-Proline => 1-Pyrroline-5-carboxylate + FADH2 | cytosol | 2.6.1.92, 2.6.1.87 | AP027764_1_1540 | -
UDP-glucuronate C-4'' decarboxylase | NAD + UDPglucuronate => CO2 + NADH + UDP-4-keto-pyranose | cytosol | 1.1.1.305 | AP027764_1_1538 | -

Genes: AP027764_1_1538, AP027764_1_1540, AP027764_1_1539

Subsystem: polymyxin resistance